Pathway: Sulfur cycle - Streptomyces xiamenensis
KEGG pathway sxi01320
Organism: Streptomyces xiamenensis (Prokaryotes > Bacteria > Actinomycetota > Streptomyces)
Genes are placed on KEGG's reference pathway by orthology. The organism may not use every step.
Class: Pathway map

[Assimilatory sulfate reduction, sulfate => H2S (module M00176, complete in this genome)]
1. Sulfate => Adenylyl sulfate. ATP + Sulfate <=> Diphosphate + Adenylyl sulfate (R00529, EC 2.7.7.4). Catalysed by sulfate adenylyltransferase subunit 1: SXIM_46840; sulfate adenylyltransferase subunit 2: SXIM_46850.
2. Adenylyl sulfate => 3'-Phosphoadenylyl sulfate. ATP + Adenylyl sulfate <=> ADP + 3'-Phosphoadenylyl sulfate (R00509, EC 2.7.1.25). Catalysed by adenylylsulfate kinase: SXIM_46860.
3. 3'-Phosphoadenylyl sulfate => Sulfite. Thioredoxin + 3'-Phosphoadenylyl sulfate <=> Thioredoxin disulfide + Sulfite + Adenosine 3',5'-bisphosphate (R02021, EC 1.8.4.8). Catalysed by phosphoadenosine phosphosulfate reductase: SXIM_46870.
4. Sulfite => Hydrogen sulfide. Hydrogen sulfide + 6 Oxidized ferredoxin + 3 H2O <=> Sulfite + 6 Reduced ferredoxin + 6 H+ (R00859, EC 1.8.7.1). Catalysed by sulfite reductase (ferredoxin): SXIM_46890.

[Further reactions]
- Hydrogen sulfide => L-Cysteine. O-Acetyl-L-serine + Hydrogen sulfide <=> L-Cysteine + Acetate (R00897, EC 2.5.1.47). Catalysed by cysteine synthase: SXIM_07130.

[Other genes on the map]
- SXIM_01250: integral membrane protein [K16937; EC 1.8.5.2]
- SXIM_33460: DoxX family protein [K16937; EC 1.8.5.2]

[Modules complete in this genome]
- Assimilatory sulfate reduction, sulfate => H2S (M00176)
